# Cardiolipin Biosynthesis CL(a-13:0/a-17:0/a-17:0/18:2(9Z,11Z)) (SMP0044343, PW045247)

Organism: Homo sapiens
Category: Disease

## Summary
Cardiolipin (CL) is an important component of the inner mitochondrial membrane where it constitutes about 20% of the total lipid composition. It is essential for the optimal function of numerous enzymes that are involved in mitochondrial energy metabolism. (Wikipedia) Cardiolipin biosynthesis occurs mainly in the mitochondria, but there also exists an alternative synthesis route for CDP-diacylglycerol that takes place in the endoplasmic reticulum. This second route may supplement this pathway. All membrane-localized enzymes are coloured dark green in the image. First, dihydroxyacetone phosphate (or glycerone phosphate) from glycolysis is used by the cytosolic enzyme glycerol-3-phosphate dehydrogenase [NAD(+)] to synthesize sn-glycerol 3-phosphate. Second, the mitochondrial outer membrane enzyme glycerol-3-phosphate acyltransferase esterifies an acyl-group to the sn-1 position of sn-glycerol 3-phosphate to form 1-acyl-sn-glycerol 3-phosphate (lysophosphatidic acid or LPA). Third, the enzyme 1-acyl-sn-glycerol-3-phosphate acyltransferase converts LPA into phosphatidic acid (PA or 1,2-diacyl-sn-glycerol 3-phosphate) by esterifying an acyl-group to the sn-2 position of the glycerol backbone. PA is then transferred to the inner mitochondrial membrane to continue cardiolipin synthesis. Fourth, magnesium-dependent phosphatidate cytidylyltransferase catalyzes the conversion of PA into CDP-diacylglycerol. Fifth, CDP-diacylglycerol--glycerol-3-phosphate 3-phosphatidyltransferase synthesizes phosphatidylglycerophosphate (PGP). Sixth, phosphatidylglycerophosphatase and protein-tyrosine phosphatase dephosphorylates PGP to form phosphatidylglycerol (PG). Last, cardiolipin synthase catalyzes the synthesis of cardiolipin by transferring a phosphatidyl group from a second CDP-diacylglycerol to PG. It requires a divalent metal cation cofactor. Newly synthesized cardiolipins undergo remodeling, a process carried out by the enzyme tafazzin. A mutated tafazzin gene disrupts this post-synthetic remodeling and causes Barth syndrome (BTHS), an X-linked human disease (PMID: 16973164). BTHS patients seem to lack acyl specificity and consequently, many potential cardiolipin species can exist (PMID: 16226238).

## Reactions
1. NADH + Dihydroxyacetone phosphate + Hydrogen Ion => NAD + Glycerol 3-phosphate; enzyme: Glycerol-3-phosphate dehydrogenase [NAD(+)], cytoplasmic (GPD1)
2. Anteisotridecanoyl-CoA + Glycerol 3-phosphate => Coenzyme A + LPA(a-13:0/0:0); enzyme: Glycerol-3-phosphate acyltransferase 1, mitochondrial (GPAM)
3. Anteisoheptadecanoyl-CoA + LPA(a-13:0/0:0) => Coenzyme A + PA(a-13:0/a-17:0); enzyme: 1-acyl-sn-glycerol-3-phosphate acyltransferase epsilon (AGPAT5)
4. Cytidine triphosphate + PA(a-13:0/a-17:0) => CDP-DG(a-13:0/a-17:0) + Pyrophosphate; enzyme: Phosphatidate cytidylyltransferase 2 (CDS2); EC 2.7.7.41
5. CDP-DG(a-13:0/a-17:0) + Glycerol 3-phosphate => Cytidine monophosphate + PGP(a-13:0/a-17:0); enzyme: CDP-diacylglycerol--glycerol-3-phosphate 3-phosphatidyltransferase, mitochondrial (PGS1); EC 2.7.8.5
6. Water + PGP(a-13:0/a-17:0) => PG(a-13:0/a-17:0) + Phosphate; enzyme: Phosphatidylglycerophosphatase and protein-tyrosine phosphatase 1 (PTPMT1)
7. CDP-DG(a-17:0/18:2(9Z,11Z)) + PG(a-13:0/a-17:0) => Cytidine monophosphate + CL(a-13:0/a-17:0/a-17:0/18:2(9Z,11Z)); enzyme: Cardiolipin synthase (CRLS1)

## Linked pathways
Glycolysis via Dihydroxyacetone phosphate

## Proteins
Phosphatidate cytidylyltransferase 2 (CDS2, O95674); Cardiolipin synthase (CRLS1, Q9UJA2); CDP-diacylglycerol--glycerol-3-phosphate 3-phosphatidyltransferase, mitochondrial (PGS1, Q32NB8); Glycerol-3-phosphate acyltransferase 1, mitochondrial (GPAM, Q9HCL2); Glycerol-3-phosphate dehydrogenase [NAD(+)], cytoplasmic (GPD1, P21695); Phosphatidylglycerophosphatase and protein-tyrosine phosphatase 1 (PTPMT1, Q8WUK0); 1-acyl-sn-glycerol-3-phosphate acyltransferase epsilon (AGPAT5, Q9NUQ2)

## Metabolites
Anteisoheptadecanoyl-CoA; Anteisotridecanoyl-CoA; CDP-DG(a-13:0/a-17:0); CDP-DG(a-17:0/18:2(9Z,11Z)); CL(a-13:0/a-17:0/a-17:0/18:2(9Z,11Z)); Coenzyme A; Cytidine monophosphate; Cytidine triphosphate; Dihydroxyacetone phosphate; Glycerol 3-phosphate; Hydrogen Ion; LPA(a-13:0/0:0); NAD; NADH; PA(a-13:0/a-17:0); PG(a-13:0/a-17:0); PGP(a-13:0/a-17:0); Phosphate; Pyrophosphate; Water

## References
PMID 16678169, PMID 21173190, PMID 22409430, PMID 18238778, PMID 16460752, PMID 24549054, PMID 7772607, PMID 14702039, PMID 17974005